One subsystem of KBase model GCF_001953195.1, a genome-scale metabolic model of Acinetobacter soli: 3 reactions and 9 genes.
The model file names no subsystems; reactions are grouped by the subsystem or pathway that their identifiers have in BiGG, VMH, KEGG or MetaCyc, so a group may be only a fragment of its pathway.

reaction | equation | compartment | EC | gene rule | PMID
(R,R)-Butane-2,3-diol:NAD+ oxidoreductase | NAD + BDOH ⇌ NADH + H+ + ACTN | cytosol | 1.1.1.4 | BEN76_RS06215 | -
rxn02527 | NADH + H+ + Butanal ⇌ NAD + n-Butanol | cytosol | 1.1.1.- | BEN76_RS06495 | -
Acetoacetate:CoA ligase (AMP-forming) | ATP + CoA + Acetoacetate → PPi + AMP + H+ + Acetoacetyl-CoA | cytosol | 6.2.1.16 | (BEN76_RS15240 and BEN76_RS05260) or (BEN76_RS15240 and BEN76_RS16470 and BEN76_RS04100 and BEN76_RS05260 and BEN76_RS16455 and BEN76_RS14170 and BEN76_RS11945) | -

Genes: BEN76_RS06215, BEN76_RS06495, BEN76_RS15240, BEN76_RS05260, BEN76_RS16470, BEN76_RS04100, BEN76_RS16455, BEN76_RS14170, BEN76_RS11945

Subsystem: Butanoate metabolism